Cardiolipin Biosynthesis CL(10:0/14:1(9Z)/18:1(11Z)/28:0) (SMP0003848, PW004646)

Organism: Saccharomyces cerevisiae
Category: Metabolite Pathway / Metabolic

Summary
The biosynthesis of cardiolipin (CL) begins in the endoplasmic reticulum. Glycerone phosphate interacts with an NADPH resulting in the release of NADP and glycerol 3-phosphate. Glycerol 3-phosphate reacts with glycerol-3-phosphate O-acyltransferase resulting in the release of 1-acyl-sn-glycerol 3-phosphate (lysophosphatidic acid or LysoPA). The resulting compound reacts with an acyl-CoA via lysophosphatidate acyltransferase, resulting in the release of a phosphatidic acid (PA or 1,2-diacyl-sn-glycerol 3-phosphate). Phosphatidic acid is transported to the mitochondrial outer membrane. Once in, it gets transported into the mitochondrial inner membrane. The phosphatidic acid reacts with cytidine triphosphate through a phosphatidate cytidyltransferase resulting in the release of a CDP-diacylglycerol (CDP-DG). The resulting compound reacts with a glycerol 3-phosphate through a CDP-diacylglycerol-glycerol-3-phosphate 3-phosphatidyltransferase resulting in the release of cytidine monophosphate and phosphatidylglycerophosphate (PGP). PGP reacts with phosphatidylglycerophosphatase GEP4 resulting in the release of phosphatidylglycerol (PG). PG reacts with a CDP-DG through a cardiolipin synthase resulting in the release of CL and cytidine monophosphate. Cardiolipin remodelling begins with the removal of an acyl chain to form 1-monolysocardiolipin (1-MLCL) via the lipase Cld1p. This is followed by the enzyme Taz1p transferring an acyl chain from a phospholipid (e.g. phosphatidylcholine) to reform cardiolipin.

Proteins
Glycerol-3-phosphate O-acyltransferase 2 (GPT2, P36148); Glycerol-3-phosphate O-acyltransferase 1 (SCT1, P32784); acyl-CoA:lyso-phospholipid acyltransferase (ALE1, Q08548); Probable 1-acyl-sn-glycerol-3-phosphate acyltransferase (SLC1, P33333); Lipase 4 (TGL4, P36165); Lysophosphatidic acid:oleoyl-CoA acyltransferase 1 (LOA1, Q06508); Lipase 5 (TGL5, Q12043); CDP-diacylglycerol--glycerol-3-phosphate 3-phosphatidyltransferase (PGS1, P25578); Phosphatidate cytidylyltransferase, mitochondrial (TAM41, P53230); Phosphatidylglycerophosphatase GEP4, mitochondrial (GEP4, P38812); Protein UPS1, mitochondrial (UPS1, Q05776); Mitochondrial distribution and morphology protein 34 (MDM34, P53083); Phosphatidate cytidylyltransferase (CDS1, P38221); Mitochondrial distribution and morphology protein 35 (MDM35, O60200); Maintenance of mitochondrial morphology protein 1 (MMM1, P41800); Mitochondrial distribution and morphology protein 10 (MDM10, P18409); Mitochondrial distribution and morphology protein 12 (MDM12, Q92328); Cardiolipin synthase (CMP-forming) (CRD1, Q07560); lipase Cldp1 (CENPK1137D_3078, N1P9W4); transacylase Taz1p (CENPK1137D_1833, N1NWI7)

Metabolites
(2E)-Hexadecenoyl-CoA; 1-MLCL(0:0/16:0/16:0/16:0); 1-palmitoylglycerol 3-phosphate; 2-MLCL(16:0/16:0/16:0/0:0); CDP-DG(10:0/14:1(9Z)); CDP-DG(18:1(11Z)/28:0); CL(10:0/14:1(9Z)/18:1(11Z)/28:0); Coenzyme A; Cytidine monophosphate; Cytidine triphosphate; Glycerol 3-phosphate; Glycerone phosphate; Hydrogen Ion; NADP; NADPH; PA(10:0/14:1(9Z)); PG(16:0/16:0); PGP(16:0/16:0); Palmityl-CoA; Phosphate; Pyrophosphate; Water

Reactions and transport
1. Hydrogen Ion + Glycerone phosphate + NADPH => NADP + Glycerol 3-phosphate
2. (2E)-Hexadecenoyl-CoA + Glycerol 3-phosphate => Coenzyme A + 1-palmitoylglycerol 3-phosphate; enzyme: Glycerol-3-phosphate O-acyltransferase (GPT2, SCT1)
3. Palmityl-CoA + 1-palmitoylglycerol 3-phosphate => Coenzyme A + PA(10:0/14:1(9Z)); enzyme: oleoyl-CoA: lysophosphatidate acyltransferase (LOA1, ALE1, TGL4, SLC1, TGL5)
4. Transport: PA(10:0/14:1(9Z)) [Endoplasmic Reticulum] => PA(10:0/14:1(9Z)) [Mitochondrial Outer Membrane]; transporter: ERMES COMPLEX (MMM1, MDM12, MDM10, MDM34)
5. Transport: PA(10:0/14:1(9Z)) [Mitochondrial Outer Membrane] => PA(10:0/14:1(9Z)) [Inner Membrane]; transporter: Ups1/Mdm35p heterodimer (UPS1, MDM35)
6. Cytidine triphosphate + PA(10:0/14:1(9Z)) + Hydrogen Ion => CDP-DG(10:0/14:1(9Z)) + Pyrophosphate; enzyme: Phosphatidate cytidylyltransferase (CDS1, TAM41); EC 2.7.7.41
7. CDP-DG(10:0/14:1(9Z)) + Glycerol 3-phosphate => Cytidine monophosphate + PGP(16:0/16:0) + Hydrogen Ion; enzyme: CDP-diacylglycerol--glycerol-3-phosphate 3-phosphatidyltransferase (PGS1); EC 2.7.8.5
8. Water + PGP(16:0/16:0) => PG(16:0/16:0) + Phosphate; enzyme: Phosphatidylglycerophosphatase GEP4, mitochondrial (GEP4); EC 3.1.3.27
9. PG(16:0/16:0) + CDP-DG(18:1(11Z)/28:0) => Cytidine monophosphate + Hydrogen Ion + CL(10:0/14:1(9Z)/18:1(11Z)/28:0); enzyme: Cardiolipin synthase (CMP-forming) (CRD1); EC 2.7.8.41
10. CL(10:0/14:1(9Z)/18:1(11Z)/28:0) => CL(10:0/14:1(9Z)/18:1(11Z)/28:0) (the change is not specified)
11. CL(10:0/14:1(9Z)/18:1(11Z)/28:0) => 1-MLCL(0:0/16:0/16:0/16:0); enzyme: lipase Cldp1 (CENPK1137D_3078)
12. 1-MLCL(0:0/16:0/16:0/16:0) => 2-MLCL(16:0/16:0/16:0/0:0)
13. 2-MLCL(16:0/16:0/16:0/0:0) => 2-MLCL(16:0/16:0/16:0/0:0) (the change is not specified)
14. 2-MLCL(16:0/16:0/16:0/0:0) => CL(10:0/14:1(9Z)/18:1(11Z)/28:0); enzyme: transacylase Taz1p (CENPK1137D_1833)

References
PMID 8196651, PMID 7961476, PMID 15210723, PMID 7476212, PMID 8789261, PMID 9169874, PMID 11544256, PMID 8196765, PMID 24374639, PMID 7608137, PMID 1332308, PMID 8972579, PMID 8203164